# Phosphatidylethanolamine Biosynthesis PE(18:4(6Z,9Z,12Z,15Z)/24:0) (SMP0087760, PW088779)

Organism: Rattus norvegicus
Category: Metabolite Pathway / Metabolic

## Summary
Phosphatidylethanolamines (PE) are a class of phospholipids that incorporate a phosphoric acid headgroup into a diacylglycerol backbone. They are the second most abundant phospholipid in eukaryotic cell membranes, and contrary to phosphatidylcholine, it is concentrated with phosphatidylserine in the cell membrane's inner leaflet. In the visualization, all enzymes that are dark green in colour are membrane-localized. The first pathway synthesizes phosphatidylethanolamine from ethanolamine via the Kennedy pathway. First, the cytosol-localized enzyme choline/ethanolamine kinase catalyzes the conversion of choline into phosphocholine. Second, choline-phosphate cytidylyltransferase, localized to the endoplasmic reticulum membrane, catalyzes the conversion of phosphocholine to CDP-choline. Last, choline/ethanolaminephosphotransferase catalyzes phosphatidylcholine biosynthesis from CDP-choline. It requires either magnesium or manganese ions as cofactors. Phosphatidylethanolamine is also synthesized from phosphatidylserine at the mitochondrial inner membrane by phosphatidylserine decarboxylase. Phosphatidylserine, itself, is synthesized using a base-exchange reaction with phosphatidylcholine. This reaction is catalyzed by phosphatidylserine synthase which is located in the endoplasmic reticulum membrane.

## Reactions and transport
1. L-Serine + PC(18:4(6Z,9Z,12Z,15Z)/24:0) => PS(18:4(6Z,9Z,12Z,15Z)/24:0) + Choline; catalyst: Phosphatidylserine synthase 1 (Ptdss1); EC 2.7.8.-
2. Transport: PS(18:4(6Z,9Z,12Z,15Z)/24:0) [Endoplasmic Reticulum Membrane] => PS(18:4(6Z,9Z,12Z,15Z)/24:0) [Mitochondrial Inner Membrane]
3. PS(18:4(6Z,9Z,12Z,15Z)/24:0) => PE(18:4(6Z,9Z,12Z,15Z)/24:0) + Carbon dioxide; catalyst: Phosphatidylserine decarboxylase proenzyme, mitochondrial (Pisd)
4. Transport: PE(18:4(6Z,9Z,12Z,15Z)/24:0) [Endoplasmic Reticulum Membrane] => PE(18:4(6Z,9Z,12Z,15Z)/24:0) [Mitochondrial Inner Membrane]
5. Ethanolamine + Adenosine triphosphate => Adenosine diphosphate + Hydrogen Ion + O-Phosphoethanolamine; catalyst: Choline/ethanolamine kinase (Chka); EC 2.7.1.82
6. Cytidine triphosphate + O-Phosphoethanolamine => CDP-Ethanolamine + Pyrophosphate; catalyst: Ethanolamine-phosphate cytidylyltransferase (Pcyt2); EC 2.7.7.14
7. CDP-Ethanolamine + DG(18:4(6Z,9Z,12Z,15Z)/24:0/0:0) => Cytidine monophosphate + PE(18:4(6Z,9Z,12Z,15Z)/24:0); catalyst: Cholinephosphotransferase 1 (Chpt1)

## Linked pathways
Phosphatidylcholine Biosynthesis via PC(18:4(6Z,9Z,12Z,15Z)/24:0)

## Proteins
Phosphatidylserine decarboxylase proenzyme, mitochondrial (Pisd, D3ZAW2); Phosphatidylserine synthase 1 (Ptdss1, Q5PQL5); Ethanolamine-phosphate cytidylyltransferase (Pcyt2, O88637); Choline kinase alpha (Chka, Q01134); Cholinephosphotransferase 1 (Chpt1, Q66H21)

## Metabolites
Adenosine diphosphate; Adenosine triphosphate; CDP-Ethanolamine; Carbon dioxide; Choline; Cytidine monophosphate; Cytidine triphosphate; DG(18:4(6Z,9Z,12Z,15Z)/24:0/0:0); Ethanolamine; Hydrogen Ion; L-Serine; O-Phosphoethanolamine; PC(18:4(6Z,9Z,12Z,15Z)/24:0); PE(18:4(6Z,9Z,12Z,15Z)/24:0); PS(18:4(6Z,9Z,12Z,15Z)/24:0); Pyrophosphate

## References
PMID 15057822, PMID 15632090, PMID 22673903, PMID 15489334, PMID 6862014, PMID 2618245